One subsystem of iML1515_NMN_heterolactic_anaerobic (SystemsBioinformatics/CatProductsAnalysis), a genome-scale metabolic model of Escherichia coli str. K-12 substr. MG1655: 23 reactions and 36 genes.
The model file names no subsystems; reactions are grouped by the subsystem or pathway that their identifiers have in BiGG, VMH, KEGG or MetaCyc, so a group may be only a fragment of its pathway.

reaction | equation | compartment | EC | gene rule | PMID
Enolase | D-Glycerate 2-phosphate <-> H2O + Phosphoenolpyruvate | cytosol | 4.2.1.11 | eno | -
Pyruvate kinase | ADP + H+ + Phosphoenolpyruvate -> ATP + Pyruvate | cytosol | 2.7.1.40 | pykA or pykF | -
Phosphoenolpyruvate synthase | ATP + H2O + Pyruvate -> AMP + 2 H+ + Phosphoenolpyruvate + Phosphate | cytosol | 2.7.9.2 | ppsA | -
Pyruvate dehydrogenase | Coenzyme A + Nicotinamide adenine dinucleotide + Pyruvate -> Acetyl-CoA + CO2 + Nicotinamide adenine dinucleotide - reduced | cytosol | 1.8.1.4, 1.2.1.51, 1.2.4.1, 2.3.1.12 | aceF and lpd and aceE | -
Glucose-1-phosphatase | D-Glucose 1-phosphate + H2O -> D-Glucose + Phosphate | periplasm | 3.1.3.10 | agp or phoA | -
Phosphoglycerate mutase | D-Glycerate 2-phosphate <-> 3-Phospho-D-glycerate | cytosol | 5.4.2.1, 5.4.2.11, 5.4.2.12 | gpmA or gpmM | -
Phosphoglycerate kinase | 3-Phospho-D-glycerate + ATP <-> 3-Phospho-D-glyceroyl phosphate + ADP | cytosol | 2.7.2.3 | pgk | -
Glyceraldehyde-3-phosphate dehydrogenase | Glyceraldehyde 3-phosphate + Nicotinamide adenine dinucleotide + Phosphate <-> 3-Phospho-D-glyceroyl phosphate + H+ + Nicotinamide adenine dinucleotide - reduced | cytosol | 1.2.1.12, 1.2.1.59 | gapA | - Closed in the default model.
Fructose-bisphosphatase | D-Fructose 1,6-bisphosphate + H2O -> D-Fructose 6-phosphate + Phosphate | cytosol | 3.1.3.11 | fbp or glpX or yggF or yidA | -
Glucose-6-phosphate isomerase | D-Glucose 6-phosphate <-> D-Fructose 6-phosphate | cytosol | 5.3.1.9 | pgi | -
Fructose 6-phosphate aldolase | D-Fructose 6-phosphate <-> Dihydroxyacetone + Glyceraldehyde 3-phosphate | cytosol | 4.1.2 | fsaA or fsaB | -
Fructose-bisphosphate aldolase | D-Fructose 1,6-bisphosphate <-> Dihydroxyacetone phosphate + Glyceraldehyde 3-phosphate | cytosol | 4.1.2.13 | fbaA or fbaB | -
Triose-phosphate isomerase | Dihydroxyacetone phosphate <-> Glyceraldehyde 3-phosphate | cytosol | 5.3.1.1 | tpiA | -
Phosphofructokinase | ATP + D-Fructose 6-phosphate -> ADP + D-Fructose 1,6-bisphosphate + H+ | cytosol | 2.7.1.11 | pfkA or pfkB | -
Glucose-1-phosphate adenylyltransferase | ATP + D-Glucose 1-phosphate + H+ -> ADPglucose + Diphosphate | cytosol | 2.7.7.27 | glgC | -
Glycogen synthase (ADPGlc) | ADPglucose -> ADP + Glycogen + H+ | cytosol | 2.4.1.21 | glgA | -
Glycogen phosphorylase | Glycogen + Phosphate -> D-Glucose 1-phosphate | cytosol | - | glgP or malP | -
Glucose-1-phosphatase | D-Glucose 1-phosphate + H2O -> D-Glucose + Phosphate | cytosol | 3.1.3.10 | hxpA or yihX or yidA | -
Hexokinase (D-glucose:ATP) | ATP + D-Glucose -> ADP + D-Glucose 6-phosphate + H+ | cytosol | 2.7.1.1, 2.7.1.2 | glk | -
Glucose-6-phosphate phosphatase | D-Glucose 6-phosphate + H2O -> D-Glucose + Phosphate | cytosol | 3.1.3.9, 3.1.3.58 | ybiV or yigL or hxpA | -
1,4-alpha-glucan branching enzyme (glycogen -> bglycogen) | Glycogen -> Branching glycogen | cytosol | 2.4.1.18 | glgB | -
Glycogen phosphorylase | Branching glycogen + Phosphate -> D-Glucose 1-phosphate | cytosol | 2.4.1.1 | malP or glgP | -
Glycogen debranching enzyme (bglycogen -> glycogen) | Branching glycogen -> Glycogen | cytosol | 2.4.1.18 | glgX | -

Genes: fbp, glpX, yggF, yidA, glgC, pykA, pykF, hxpA, yihX, eno, fbaA, fbaB, ppsA, pgi, pgk, glgA, glgP, malP, fsaA, fsaB, gapA, glk, glgB, aceF, lpd, aceE, ybiV, yigL, agp, phoA, pfkA, pfkB, gpmA, gpmM, tpiA, glgX

Subsystem: Glycolysis / Gluconeogenesis